Vancomycin resistance - Escherichia coli K-12 W3110
KEGG pathway ecj01502
Organism: Escherichia coli K-12 W3110 (Prokaryotes > Bacteria > Enterobacteria > Escherichia)
The steps and any description are KEGG's general ones. This genome's genes are matched to them by orthology.
Class: Human Diseases > Drug resistance: antimicrobial

Vancomycin (VCM) is a glycopeptide antibiotic agent that inhibits the synthesis of peptidolgycan in the production of bacterial cell walls. It is active in most Gram-positive bacteria and acts by binding to the D-Ala-D-Ala C-terminus of pentapeptide, thus blocking the addition of subunits to the peptidoglycan backbone. The resistance to VCM was first described among enterococci in the late 1980s in Europe. Subsequently, vancomycin-resistant enteococci (VRE) have been observed in many countries. The genes encoding resistance are carried on plasmids that can tranfer themselves from cell to cell and on tranponsons that can jump from plamids to the chromosome. Up to now, at least six resistance operon types are characterized, namely VanA, VanB, VanC, VanD, VanE and VanG. The VanA and VanB operons are detected on plasmids or in the chromosome, whereas the rest are found in the chromosome. In addition, Streptomyces, which is non-pathogenic, non-glycopeptide-producing actinomycete, also shows high-level resistance to VCM. In Streptomyces, novel genes (vanK and vanJ) are characterized with no counterparts found in the resistance clusters of pathogenic bacteria. The expression of vancomycin resistance pathway is induced by the VanS-VanR two component system, and D-Ala-D-Lac or D-Ala-D-Ser dipsipeptides are formed in place of D-Ala-D-Ala dipeptide. Thus, VCM cannot bind to pentadepsipeptide[D-Lac] or pentadepsipeptide[D-Ser]. The D-Ala-D-Lac variation shows high levels of resistance to VCM, especially in VanA type, wheras the D-Ala-D-Ser variation shows low levels of resistance. The modified pepidoglycan can interact with cross-linking enzymes (PBPs), thus cell wall is successfully formed.

Genes
ddpX (JW1483): D-Ala-D-Ala dipeptidase, Zn-dependent [K08641; EC 3.4.13.22]
ddlB (JW0090): D-Alanine:D-alanine ligase [K01921; EC 6.3.2.4]
ddlA (JW0372): D-alanine-D-alanine ligase A [K01921; EC 6.3.2.4]
dadX (JW1179): alanine racemase 2, PLP-binding [K01775; EC 5.1.1.1]
alr (JW4013): alanine racemase 1, PLP-binding, biosynthetic [K01775; EC 5.1.1.1]
murF (JW0084): UDP-N-acetylmuramoyl-tripeptide:D-alanyl-D-alanine ligase [K01929; EC 6.3.2.10]
mraY (JW0085): phospho-N-acetylmuramoyl-pentapeptide transferase [K01000; EC 2.7.8.13]
murG (JW0088): N-acetylglucosaminyl transferase [K02563; EC 2.4.1.227]

Related pathways
Peptidoglycan biosynthesis
